Exchange and demand reactions in [Clostridium] sp. CAG:780 (metagenomic species pangenome msp_1054)
Subsystem of Gut microbiome atlas model msp_1054, a genome-scale metabolic model of [Clostridium] sp. CAG:780 (metagenomic species pangenome msp_1054). It holds 117 reactions.

Boundary reactions, boundary, both ways: Cl-; Cu2+; Mg; Ca2+; H2O; Fe2+; fe3; L-Alanine; L-Arginine; L-Asparagine; L-Aspartate; L-Cysteine; L-Glutamate; L-Glutamine; L-Histidine; L-Isoleucine; L-Leucine; L-Lysine; L-Methionine; L-Phenylalanine; L-Threonine; L-Tryptophan; L-Tyrosine; L-Valine; Glycine; L-Proline; Mn2+; Co2+; Folate; H+; Zn2+; L-Serine.
Boundary reactions, boundary, enters the system: Sulfate; Phosphate; D-Glucose; Adenosine; AMP; Deoxyadenosine; Deoxycytidine; D-Ribose; Heme; HYXN; Inosine; LACT; Maltose; Niacin; Pyridoxal; Riboflavin; Thymidine; Uracil; Uridine; PAN; D-Mannose; beta D-Galactose; Starch.
Boundary reactions, boundary, closed by default: NH3; Nitrite; O2; Amylotriose; Cytidine; Cytosine; D-Alanine; Deoxyguanosine; Deoxyinosine; Deoxyuridine; GLUM; Glycerol; GSH; Guanine; Homocysteine; L-Inositol; Ornithine; PPi; XAN; 5'-Deoxyadenosine; Cys-Gly; Glycolaldehyde; Maltohexaose; Methanol; N-Acetyl-D-glucosamine; PM; Putrescine; Spermidine; Taurine; Thiamin; Oxidized glutathione; Adenine; Nicotinamide; 4-Hydroxybenzoate; D-Glutamate; Siroheme; Menaquinone 7; 2-Demethylmenaquinone 8; Menaquinone 8; Ubiquinone-8; Neu5Ac; Nicotinamide ribonucleotide; 1,2-Diacyl-sn-glycerol dioctadecanoyl; Amylose; H2O2; NO; Sulfite.
Boundary reactions, boundary, leaves the system: Biomass; Butyrate; D-Lactate; Ethanol; Formate; Propionate; CO2; Acetate; Succinate; H2S; Acetaldehyde; Choline; Acetoacetate; Fumarate; Isovaleric acid.